filtered-Reactions.tbl (DriesClose/Validation-PaRMMoSaHN): L-glutamine biosynthesis III
Organism: an organism or community that the file does not name
10 reactions and 4 genes.

1. ATP:pyruvate,phosphate phosphotransferase (rxn00151_c0), EC 2.7.9.1
   Pyruvate + ATP + Phosphate => 2 H+ + AMP + PPi + Phosphoenolpyruvate  (cytosol)
   Genes: OCPOBL_02705

2. acetyl-CoA:oxaloacetate C-acetyltransferase (thioester-hydrolysing) (rxn00256_c0), EC 2.3.3.3, 2.3.3.16, 2.3.3.1, 4.1.3.7
   H2O + Acetyl-CoA + Oxaloacetate => H+ + CoA + Citrate  (cytosol)
   Genes: OCPOBL_08480

3. citrate hydroxymutase (rxn00973_c0), EC 4.2.1.3, 4.2.1.4
   Citrate <=> Isocitrate  (cytosol)
   Genes: OCPOBL_16570

4. isocitrate hydro-lyase (cis-aconitate-forming) (rxn01388_c0), EC 4.2.1.3, 4.2.1.4
   Isocitrate <=> H2O + cis-Aconitate  (cytosol)
   Genes: OCPOBL_16570

5. citrate hydro-lyase (cis-aconitate-forming) (rxn00974_c0), EC 4.2.1.3, 4.2.1.4
   Citrate <=> H2O + cis-Aconitate  (cytosol)
   Genes: OCPOBL_16570

6. isocitrate hydro-lyase (cis-aconitate-forming) (rxn15280_c0), EC 4.2.1.3, 4.2.1.4
   D-threo-Isocitric acid <=> H2O + cis-Aconitate  (cytosol)
   Genes: OCPOBL_16570

7. isocitrate hydro-lyase (cis-aconitate-forming) (rxn15281_c0), EC 4.2.1.3, 4.2.1.4
   D-erythro-Isocitric acid <=> H2O + cis-Aconitate  (cytosol)
   Genes: OCPOBL_16570

8. citrate hydroxymutase (rxn15171_c0), EC 4.2.1.3, 4.2.1.4
   Citrate <=> D-threo-Isocitric acid  (cytosol)
   Genes: OCPOBL_16570

9. citrate hydroxymutase (rxn15172_c0), EC 4.2.1.3, 4.2.1.4
   Citrate <=> D-erythro-Isocitric acid  (cytosol)
   Genes: OCPOBL_16570

10. L-Glutamate:ferredoxin oxidoreductase (transaminating) (rxn05760_c0), EC 1.4.7.1
   2 H+ + 2-Oxoglutarate + L-Glutamine + 2 Reducedferredoxin => 2 L-Glutamate + 2 Oxidizedferredoxin  (cytosol)
   Genes: OCPOBL_18780